One subsystem of AGORA2 Cutibacterium acnes HL096PA1, a genome-scale metabolic model of Cutibacterium acnes HL096PA1, version 2.01: 5 reactions and 4 genes.

1. 2-Hydroxy-3-oxoadipate glyoxylate-lyase (carboxylating)
   2-Hydroxy-3-oxoadipate + CO2 <=> 2-Oxoglutarate + glyoxylate + H+  (cytosol)
   Genes: PAGK_RS06520

2. Glycerate Kinase, EC 2.7.1.165, 2.7.1.31
   ATP + D-glycerate => D-Glycerate 2-phosphate + ADP + H+  (cytosol)
   Genes: WP_002520548.1 or PAGK_RS04900

3. Ketohexokinase (D-Xylulose), EC 2.7.1.5
   ATP + D-xylulose => ADP + H+ + D-Xylulose 1-phosphate  (cytosol)

4. D-Fructose 1-Phosphate D-Glyceraldehyde-3-Phosphate-Lyase, EC 4.1.2.19
   D-Xylulose 1-phosphate <=> Dihydroxyacetone phosphate + glycolaldehyde  (cytosol)

5. Phosphoglycolate Phosphatase, EC 3.1.3.18
   2-phosphonatoglycolate(3-) + H2O => glycolate + phosphate  (cytosol)
   Genes: PAGK_RS11595

Genes: PAGK_RS06520, WP_002520548.1, PAGK_RS04900, PAGK_RS11595

Subsystem: Glyoxylate and dicarboxylate metabolism